One subsystem of 699036.5 (emmamglass/PATHGENN), a genome-scale metabolic model of Clostridioides difficile CF5: 17 reactions and 13 genes.
The model file names no subsystems; reactions are grouped by the subsystem or pathway that their identifiers have in BiGG, VMH, KEGG or MetaCyc, so a group may be only a fragment of its pathway.
The model names genes by KEGG entries, such as cdc:CD196_3246. These are probably homologs, not this organism's own genes.

1. 5-Formyltetrahydrofolate Cyclo-Ligase, EC 6.3.3.2
   5-Formyltetrahydrofolate + ATP => 5-10-Methenyltetrahydrofolate + ADP + Phosphate  (cytosol)
   Genes: cdc:CD196_3246

2. N2-Formyl-N1-(5-phospho-D-ribosyl)glycinamide formyltransferase, EC 2.1.2.2
   2 H+ + Tetrahydrofolate + N-Formyl-GAR <=> GAR + H2O + 5-10-Methenyltetrahydrofolate  (cytosol)
   Genes: cdf:CD630_02220

3. Methenyltetrahydrofolate Cyclohydrolase, EC 3.5.4.9
   H+ + 10-Formyltetrahydrofolate <=> H2O + 5-10-Methenyltetrahydrofolate  (cytosol)
   Genes: pdc:CDIF630_00836

4. Methylenetetrahydrofolate Dehydrogenase (Nadp+), EC 1.5.1.5
   NADPH + 5-10-Methenyltetrahydrofolate <=> NADP + 5-10-Methylenetetrahydrofolate  (cytosol)
   Genes: pdc:CDIF630_00836

5. 5-Methyltetrahydrofolate:Nad+ Oxidoreductase, EC 1.5.1.20
   NADH + H+ + 5-10-Methylenetetrahydrofolate <=> NAD + 5-Methyltetrahydrofolate  (cytosol)
   Genes: cdc:CD196_0667 or tid:Thein_1161

6. 5,10-methylenetetrahydrofolate reductase (FADH)-(NADP), EC 1.5.1.20
   NADPH + H+ + 5-10-Methylenetetrahydrofolate <=> NADP + 5-Methyltetrahydrofolate  (cytosol)
   Genes: cdc:CD196_0667 or tid:Thein_1161

7. 5-Formiminotetrahydrofolate ammonia-lyase (cyclizing), EC 4.3.1.4
   5-Formiminotetrahydrofolate + 2 H+ <=> NH3 + 5-10-Methenyltetrahydrofolate  (cytosol)
   Genes: bbau:AEM51_01765

8. 5-Formyltetrahydrofolate:L-glutamate N-formiminotransferase, EC 2.1.2.5
   L-Glutamate + 5-Formyltetrahydrofolate => N-Formyl-L-glutamate + H+ + Tetrahydrofolate  (cytosol)
   Genes: bbau:AEM51_01765

9. 10-Formyltetrahydrofolate:L-methionyl-tRNA N-formyltransferase, EC 2.1.2.9
   10-Formyltetrahydrofolate + L-Methionyl-tRNA <=> Tetrahydrofolate + N-Formylmethionyl-tRNA + H+  (cytosol)
   Genes: tmr:Tmar_0918 or cdf:CD630_25840 or srb:P148_SR1C001G0826

10. 5,6,7,8-Tetrahydrofolate:Nadp+ Oxidoreductase, EC 1.5.1.3
   Folate + 2 NADPH + 2 H+ <=> 2 NADP + Tetrahydrofolate  (cytosol)
   Genes: magq:MGMAQ_1565 or dat:HRM2_08780

11. 5,6,7,8-tetrahydrofolate:NADP+ oxidoreductase, EC 1.5.1.3
   NADP + Tetrahydrofolate <=> NADPH + H+ + Dihydrofolate  (cytosol)
   Genes: magq:MGMAQ_1565 or dat:HRM2_08780

12. Dihydrofolate:NAD+ oxidoreductase, EC 1.5.1.3
   Dihydrofolate + NAD <=> NADH + H+ + Folate  (cytosol)
   Genes: magq:MGMAQ_1565 or dat:HRM2_08780

13. 5,6,7,8-Tetrahydrofolate:NAD+ oxidoreductase, EC 1.5.1.3
   2 NAD + Tetrahydrofolate <=> 2 NADH + 2 H+ + Folate  (cytosol)
   Genes: magq:MGMAQ_1565 or dat:HRM2_08780

14. Dihydrofolate:NADP+ oxidoreductase, EC 1.5.1.3
   NADP + Dihydrofolate <=> NADPH + H+ + Folate  (cytosol)
   Genes: magq:MGMAQ_1565 or dat:HRM2_08780

15. 5,6,7,8-Tetrahydrofolate:NAD+ oxidoreductase, EC 1.5.1.3
   NADH + H+ + Dihydrofolate <=> NAD + Tetrahydrofolate  (cytosol)
   Genes: magq:MGMAQ_1565 or dat:HRM2_08780

16. Formate--Tetrahydrofolate Ligase, EC 6.3.4.3
   ATP + Formate + Tetrahydrofolate <=> ADP + Phosphate + 10-Formyltetrahydrofolate  (cytosol)
   Genes: cdf:CD630_07180

17. RXN-6321, EC 2.1.2.10
   H+ + 5-Formyltetrahydrofolate => H2O + 5-10-Methenyltetrahydrofolate  (cytosol)
   Genes: dsl:Dacsa_3563

Genes: tmr:Tmar_0918, cdf:CD630_25840, srb:P148_SR1C001G0826, cdc:CD196_3246, cdf:CD630_02220, magq:MGMAQ_1565, dat:HRM2_08780, pdc:CDIF630_00836, bbau:AEM51_01765, cdc:CD196_0667, tid:Thein_1161, dsl:Dacsa_3563, cdf:CD630_07180

Subsystem: One carbon pool by folate